One subsystem of SRR22360817_bin.27 (ParkinsonLab/Chicken_microbiome), a genome-scale metabolic model of an organism or community that the file does not name: 4 reactions and 1 gene.

reaction | equation | compartment | EC | gene rule | PMID
L-methionine methanethiol-lyase (deaminating;2-oxobutanoate-forming) | H2O + L-Methionine -> NH3 + MTTL + 2-Oxobutyrate | cytosol | 4.4.1.11 | k141_27333_7128_5878 | -
Selenomethionine methanethiol-lyase (deaminating) | H2O + Selenomethionine <-> NH3 + 2-Oxobutyrate + Methaneselenol | cytosol | 4.4.1.11 | k141_27333_7128_5878 | -
L-methionine methanethiol-lyase | L-Methionine <-> MTTL + 2-Aminobut-2-enoate | cytosol | 4.4.1.11 | k141_27333_7128_5878 | -
2-Aminobut-2-enoate aminohydrolase (spontaneous) | H2O + 2-Aminobut-2-enoate -> NH3 + 2-Oxobutyrate | cytosol | 4.4.1.11 | k141_27333_7128_5878 | -

Subsystem: dimethyl sulfide biosynthesis from methionine